One carbon pool by folate in Ligilactobacillus salivarius
Subsystem of Lactobacillus salivarius strain CCuG47826 (Tjmoutinho/Lactobacillus), a genome-scale metabolic model of Ligilactobacillus salivarius. It holds 10 reactions and 6 genes.
The model file names no subsystems; reactions are grouped by the subsystem or pathway that their identifiers have in BiGG, VMH, KEGG or MetaCyc, so a group may be only a fragment of its pathway.

- NADP + 5-10-Methylenetetrahydrofolate <-> NADPH + 5-10-Methenyltetrahydrofolate in the cytosol. 5,10-methylenetetrahydrofolate:NADP+ oxidoreductase (EC 1.5.1.5), encoded by 1624__SBML_DOT<SBML_DOT__peg_._1732 and 1624__SBML_DOT<SBML_DOT__peg_._1732.
- H2O + 5-10-Methenyltetrahydrofolate <-> H+ + 10-Formyltetrahydrofolate in the cytosol. 5,10-Methenyltetrahydrofolate 5-hydrolase(decyclizing) (EC 3.5.4.9), encoded by 1624__SBML_DOT<SBML_DOT__peg_._79 or (1624__SBML_DOT<SBML_DOT__peg_._1732 and 1624__SBML_DOT<SBML_DOT__peg_._1732).
- ATP + Formate + Tetrahydrofolate <-> ADP + Phosphate + 10-Formyltetrahydrofolate in the cytosol. Formate:tetrahydrofolate ligase (ADP-forming) (EC 6.3.4.3), encoded by 1624__SBML_DOT<SBML_DOT__peg_._79.
- 2 H+ + Tetrahydrofolate + N-Formyl-GAR <-> H2O + 5-10-Methenyltetrahydrofolate + GAR in the cytosol. rxn03005 (EC 2.1.2.2), encoded by 1624__SBML_DOT<SBML_DOT__peg_._1868.
- H2O + 5-10-Methenyltetrahydrofolate <-> H+ + 5-Formyltetrahydrofolate in the cytosol. S-Aminomethyldihydrolipoylprotein:(6S)-tetrahydrofolate aminomethyltransferase (ammonia-forming) (EC 2.1.2.10), encoded by 1624__SBML_DOT<SBML_DOT__peg_._1868.
- L-Glutamate + 5-Formyltetrahydrofolate <-> H+ + Tetrahydrofolate + N-Formyl-L-glutamate in the cytosol. 5-Formyltetrahydrofolate:L-glutamate N-formiminotransferase (EC 2.1.2.5), encoded by 1624__SBML_DOT<SBML_DOT__peg_._1811.
- NADP + Tetrahydrofolate <-> NADPH + H+ + Dihydrofolate in the cytosol. 5,6,7,8-Tetrahydrofolate:NADP+ oxidoreductase (EC 1.5.1.3), encoded by 1624__SBML_DOT<SBML_DOT__peg_._1908.
- NADP + Dihydrofolate <-> NADPH + H+ + Folate in the cytosol. Dihydrofolate:NADP+ oxidoreductase (EC 1.5.1.3), encoded by 1624__SBML_DOT<SBML_DOT__peg_._1908.
- ATP + 5-Formyltetrahydrofolate -> ADP + Phosphate + 5-10-Methenyltetrahydrofolate in the cytosol. 5-Formyltetrahydrofolate cyclo-ligase (ADP-forming) (EC 6.3.3.2), encoded by 1624__SBML_DOT<SBML_DOT__peg_._1747.
- NADPH + H+ + 5-10-Methylenetetrahydrofolate -> NADP + 5-Methyltetrahydrofolate in the cytosol. 5-methyltetrahydrofolate:NADP+ oxidoreductase (EC 1.5.1.20), no gene assigned.